Glycerophospholipid metabolism in an organism or community that the file does not name
Subsystem of CP012830 (sDiegoMart/coralme), a genome-scale metabolic model of an organism or community that the file does not name. It holds 117 reactions and 18 genes.
The model file names no subsystems; reactions are grouped by the subsystem or pathway that their identifiers have in BiGG, VMH, KEGG or MetaCyc, so a group may be only a fragment of its pathway.

- Phosphate + H+ + Dodecanoyl-ACP (n-C12:0ACP) => Acyl carrier protein + Dodecanoly-phosphate (n-C12:0) in the cytosol. Acyl-(acyl carrier protein):phosphate acyltransferase (C12:0) (EC 2.3.1.15), encoded by G_PA14_25670 and G_PA14_25640.
- Dodecanoly-phosphate (n-C12:0) + Glycerol 3-phosphate => Phosphate + H+ + 1-dodecanoyl-sn-glycerol 3-phosphate in the cytosol. Acyl-phosphate:glycerol-3-phosphate acyltransferase (C12:0) (EC 2.3.1.15), encoded by G_PA14_07580.
- Dodecanoyl-ACP (n-C12:0ACP) + 1-dodecanoyl-sn-glycerol 3-phosphate => Acyl carrier protein + 1,2-didodecanoyl-sn-glycerol 3-phosphate in the cytosol. 1-tetradecanoyl-sn-glycerol 3-phosphate O-acyltransferase (n-C12:0) (EC 2.3.1.51), encoded by G_PA14_00060 or G_PA14_56570.
- H+ + CTP + 1,2-didodecanoyl-sn-glycerol 3-phosphate => Diphosphate + CDP-1,2-didodecanoylglycerol in the cytosol. CDP-diacylglycerol synthetase (n-C12:0) (EC 2.7.7.41), encoded by G_PA14_17120.
- Glycerol 3-phosphate + CDP-1,2-didodecanoylglycerol => H+ + CMP + Phosphatidylglycerophosphate (didodecanoyl, n-C12:0) in the cytosol. Phosphatidylglycerol synthase (n-C12:0) (EC 2.7.8.5), encoded by G_PA14_30670.
- H2O + Phosphatidylglycerophosphate (didodecanoyl, n-C12:0) => Phosphate + Phosphatidylglycerol (didodecanoyl, n-C12:0) in the cytosol. Phosphatidylglycerol phosphate phosphatase (n-C14:0) (EC 3.1.3.27), encoded by G_PA14_11470.
- L-Serine + CDP-1,2-didodecanoylglycerol => H+ + CMP + Phosphatidylserine (didodecanoyl, n-C12:0) in the cytosol. Phosphatidylserine syntase (n-C12:0) (EC 2.7.8.8), encoded by G_PA14_62120.
- H+ + Phosphatidylserine (didodecanoyl, n-C12:0) => Phosphatidylethanolamine (didodecanoyl, n-C12:0) + CO2 in the cytosol. Phosphatidylserine decarboxylase (n-C12:0) (EC 4.1.1.65), encoded by G_PA14_65500.
- Phosphate + H+ + Myristoyl-ACP (n-C14:0ACP) => Acyl carrier protein + Tetradecanoyl-phosphate (n-C14:0) in the cytosol. Acyl-(acyl carrier protein):phosphate acyltransferase (C14:0) (EC 2.3.1.15), encoded by G_PA14_25670 and G_PA14_25640.
- Tetradecanoyl-phosphate (n-C14:0) + Glycerol 3-phosphate => Phosphate + H+ + 1-tetradecanoyl-sn-glycerol 3-phosphate in the cytosol. Acyl-phosphate:glycerol-3-phosphate acyltransferase (C14:0) (EC 2.3.1.15), encoded by G_PA14_07580.
- Myristoyl-ACP (n-C14:0ACP) + 1-tetradecanoyl-sn-glycerol 3-phosphate => Acyl carrier protein + 1,2-ditetradecanoyl-sn-glycerol 3-phosphate in the cytosol. 1-tetradecanoyl-sn-glycerol 3-phosphate O-acyltransferase (n-C14:0) (EC 2.3.1.51), encoded by G_PA14_00060 or G_PA14_56570.
- H+ + CTP + 1,2-ditetradecanoyl-sn-glycerol 3-phosphate => Diphosphate + CDP-1,2-ditetradecanoylglycerol in the cytosol. CDP-diacylglycerol synthetase (n-C14:0) (EC 2.7.7.41), encoded by G_PA14_17120.
- Glycerol 3-phosphate + CDP-1,2-ditetradecanoylglycerol => H+ + CMP + Phosphatidylglycerophosphate (ditetradecanoyl, n-C14:0) in the cytosol. Phosphatidylglycerol synthase (n-C14:0) (EC 2.7.8.5), encoded by G_PA14_30670.
- L-Serine + CDP-1,2-ditetradecanoylglycerol => H+ + CMP + Phosphatidylserine (ditetradecanoyl, n-C14:0) in the cytosol. Phosphatidylserine syntase (n-C14:0) (EC 2.7.8.8), encoded by G_PA14_62120.
- H+ + Phosphatidylserine (ditetradecanoyl, n-C14:0) => Phosphatidylethanolamine (ditetradecanoyl, n-C14:0) + CO2 in the cytosol. Phosphatidylserine decarboxylase (n-C14:0) (EC 4.1.1.65), encoded by G_PA14_65500.
- Phosphate + H+ + Cis-tetradec-7-enoyl-[acyl-carrier protein] (n-C14:1) => Acyl carrier protein + Tetradecanoyl-phosphate (n-C14:1) in the cytosol. Acyl-(acyl carrier protein):phosphate acyltransferase (C14:1) (EC 2.3.1.15), encoded by G_PA14_25670 and G_PA14_25640.
- Tetradecanoyl-phosphate (n-C14:1) + Glycerol 3-phosphate => Phosphate + H+ + 1-tetradec-7-enoyl-sn-glycerol 3-phosphate in the cytosol. Acyl-phosphate:glycerol-3-phosphate acyltransferase (C14:1) (EC 2.3.1.15), encoded by G_PA14_07580.
- Cis-tetradec-7-enoyl-[acyl-carrier protein] (n-C14:1) + 1-tetradec-7-enoyl-sn-glycerol 3-phosphate => Acyl carrier protein + 1,2-ditetradec-7-enoyl-sn-glycerol 3-phosphate in the cytosol. 1-tetradec-7-enoyl-sn-glycerol 3-phosphate O-acyltransferase (n-C14:1) (EC 2.3.1.51), encoded by G_PA14_00060 or G_PA14_56570.
- H+ + CTP + 1,2-ditetradec-7-enoyl-sn-glycerol 3-phosphate => Diphosphate + CDP-1,2-ditetradec-7-enoylglycerol in the cytosol. CDP-diacylglycerol synthetase (n-C14:1) (EC 2.7.7.41), encoded by G_PA14_17120.
- Glycerol 3-phosphate + CDP-1,2-ditetradec-7-enoylglycerol => H+ + CMP + Phosphatidylglycerophosphate (ditetradec-7-enoyl, n-C14:1) in the cytosol. Phosphatidylglycerol synthase (n-C14:1) (EC 2.7.8.5), encoded by G_PA14_30670.
- L-Serine + CDP-1,2-ditetradec-7-enoylglycerol => H+ + CMP + Phosphatidylserine (ditetradec-7-enoyl, n-C14:1) in the cytosol. Phosphatidylserine syntase (n-C14:1) (EC 2.7.8.8), encoded by G_PA14_62120.
- H+ + Phosphatidylserine (ditetradec-7-enoyl, n-C14:1) => Phosphatidylethanolamine (ditetradec-7-enoyl, n-C14:1) + CO2 in the cytosol. Phosphatidylserine decarboxylase (n-C14:1) (EC 4.1.1.65), encoded by G_PA14_65500.
- Phosphate + H+ + Palmitoyl-ACP (n-C16:0ACP) => Acyl carrier protein + Hexadecanoyl-phosphate (n-C16:0) in the cytosol. Acyl-(acyl carrier protein):phosphate acyltransferase (C16:0) (EC 2.3.1.15), encoded by G_PA14_25670 and G_PA14_25640.
- Hexadecanoyl-phosphate (n-C16:0) + Glycerol 3-phosphate => Phosphate + H+ + 1-hexadecanoyl-sn-glycerol 3-phosphate in the cytosol. Acyl-phosphate:glycerol-3-phosphate acyltransferase (C16:0) (EC 2.3.1.15), encoded by G_PA14_07580.
- Palmitoyl-ACP (n-C16:0ACP) + 1-hexadecanoyl-sn-glycerol 3-phosphate => Acyl carrier protein + 1,2-dihexadecanoyl-sn-glycerol 3-phosphate in the cytosol. 1-hexadecanoyl-sn-glycerol 3-phosphate O-acyltransferase (n-C16:0) (EC 2.3.1.51), encoded by G_PA14_00060 or G_PA14_56570.
- H+ + CTP + 1,2-dihexadecanoyl-sn-glycerol 3-phosphate => Diphosphate + CDP-1,2-dihexadecanoylglycerol in the cytosol. CDP-diacylglycerol synthetase (n-C16:0) (EC 2.7.7.41), encoded by G_PA14_17120.
- Glycerol 3-phosphate + CDP-1,2-dihexadecanoylglycerol => H+ + CMP + Phosphatidylglycerophosphate (dihexadecanoyl, n-C16:0) in the cytosol. Phosphatidylglycerol synthase (n-C16:0) (EC 2.7.8.5), encoded by G_PA14_30670.
- H2O + Phosphatidylglycerophosphate (dihexadecanoyl, n-C16:0) => Phosphate + Phosphatidylglycerol (dihexadecanoyl, n-C16:0) in the cytosol. Phosphatidylglycerol phosphate phosphatase (n-C16:0) (EC 3.1.3.27), encoded by G_PA14_11470.
- L-Serine + CDP-1,2-dihexadecanoylglycerol => H+ + CMP + Phosphatidylserine (dihexadecanoyl, n-C16:0) in the cytosol. Phosphatidylserine syntase (n-C16:0) (EC 2.7.8.8), encoded by G_PA14_62120.
- H+ + Phosphatidylserine (dihexadecanoyl, n-C16:0) => Phosphatidylethanolamine (dihexadecanoyl, n-C16:0) + CO2 in the cytosol. Phosphatidylserine decarboxylase (n-C16:0) (EC 4.1.1.65), encoded by G_PA14_65500.
- Phosphate + H+ + Cis-hexadec-9-enoyl-[acyl-carrier protein] (n-C16:1) => Acyl carrier protein + Hexadecanoyl-phosphate (n-C16:1) in the cytosol. Acyl-(acyl carrier protein):phosphate acyltransferase (C16:1) (EC 2.3.1.15), encoded by G_PA14_25670 and G_PA14_25640.
- Hexadecanoyl-phosphate (n-C16:1) + Glycerol 3-phosphate => Phosphate + H+ + 1-hexadec-9-enoyl-sn-glycerol 3-phosphate in the cytosol. Acyl-phosphate:glycerol-3-phosphate acyltransferase (C16:1) (EC 2.3.1.15), encoded by G_PA14_07580.
- Cis-hexadec-9-enoyl-[acyl-carrier protein] (n-C16:1) + 1-hexadec-9-enoyl-sn-glycerol 3-phosphate => Acyl carrier protein + 1,2-dihexadec-9-enoyl-sn-glycerol 3-phosphate in the cytosol. 1-hexadec-7-enoyl-sn-glycerol 3-phosphate O-acyltransferase (n-C16:1) (EC 2.3.1.51), encoded by G_PA14_00060 or G_PA14_56570.
- H+ + CTP + 1,2-dihexadec-9-enoyl-sn-glycerol 3-phosphate => Diphosphate + CDP-1,2-dihexadec-9-enoylglycerol in the cytosol. CDP-diacylglycerol synthetase (n-C16:1) (EC 2.7.7.41), encoded by G_PA14_17120.
- Glycerol 3-phosphate + CDP-1,2-dihexadec-9-enoylglycerol => H+ + CMP + Phosphatidylglycerophosphate (dihexadec-9-enoyl, n-C16:1) in the cytosol. Phosphatidylglycerol synthase (n-C16:1) (EC 2.7.8.5), encoded by G_PA14_30670.
- H2O + Phosphatidylglycerophosphate (dihexadec-9-enoyl, n-C16:1) => Phosphate + Phosphatidylglycerol (dihexadec-9-enoyl, n-C16:1) in the cytosol. Phosphatidylglycerol phosphate phosphatase (n-C16:1) (EC 3.1.3.27), encoded by G_PA14_11470.
- L-Serine + CDP-1,2-dihexadec-9-enoylglycerol => H+ + CMP + Phosphatidylserine (dihexadec-9-enoyl, n-C16:1) in the cytosol. Phosphatidylserine syntase (n-C16:1) (EC 2.7.8.8), encoded by G_PA14_62120.
- H+ + Phosphatidylserine (dihexadec-9-enoyl, n-C16:1) => Phosphatidylethanolamine (dihexadec-9enoyl, n-C16:1) + CO2 in the cytosol. Phosphatidylserine decarboxylase (n-C16:1) (EC 4.1.1.65), encoded by G_PA14_65500.
- H2O + 1,2-dihexadec-9-enoyl-sn-glycerol 3-phosphate => Phosphate + 1,2-Diacyl-sn-glycerol (dihexadec-9-enoyl, n-C16:1) in the cytosol. Phosphatidate phosphatase (n-C16:1), no gene assigned.
- ATP + 1,2-Diacyl-sn-glycerol (dihexadec-9-enoyl, n-C16:1) => ADP + H+ + 1,2-dihexadec-9-enoyl-sn-glycerol 3-phosphate in the cytosol. Diacylglycerol kinase (n-C16:1) (EC 2.7.1.107), encoded by G_PA14_17675.
- Phosphate + H+ + Octadecanoyl-ACP (n-C18:0ACP) => Acyl carrier protein + Octadecanoyl-phosphate (n-C18:0) in the cytosol. Acyl-(acyl carrier protein):phosphate acyltransferase (C18:0) (EC 2.3.1.15), encoded by G_PA14_25670 and G_PA14_25640.
- Octadecanoyl-phosphate (n-C18:0) + Glycerol 3-phosphate => Phosphate + H+ + 1-octadecanoyl-sn-glycerol 3-phosphate in the cytosol. Acyl-phosphate:glycerol-3-phosphate acyltransferase (C18:0) (EC 2.3.1.15), encoded by G_PA14_07580.
- Octadecanoyl-ACP (n-C18:0ACP) + 1-octadecanoyl-sn-glycerol 3-phosphate => Acyl carrier protein + 1,2-dioctadecanoyl-sn-glycerol 3-phosphate in the cytosol. 1-octadecanoyl-sn-glycerol 3-phosphate O-acyltransferase (n-C18:0) (EC 2.3.1.51), encoded by G_PA14_00060 or G_PA14_56570.
- H+ + CTP + 1,2-dioctadecanoyl-sn-glycerol 3-phosphate => Diphosphate + CDP-1,2-dioctadecanoylglycerol in the cytosol. CDP-diacylglycerol synthetase (n-C18:0) (EC 2.7.7.41), encoded by G_PA14_17120.
- Glycerol 3-phosphate + CDP-1,2-dioctadecanoylglycerol => H+ + CMP + Phosphatidylglycerophosphate (dioctadecanoyl, n-C18:0) in the cytosol. Phosphatidylglycerol synthase (n-C18:0) (EC 2.7.8.5), encoded by G_PA14_30670.
- H2O + Phosphatidylglycerophosphate (dioctadecanoyl, n-C18:0) => Phosphate + Phosphatidylglycerol (dioctadecanoyl, n-C18:0) in the cytosol. Phosphatidylglycerol phosphate phosphatase (n-C18:0) (EC 3.1.3.27), encoded by G_PA14_11470.
- L-Serine + CDP-1,2-dioctadecanoylglycerol => H+ + CMP + Phosphatidylserine (dioctadecanoyl, n-C18:0) in the cytosol. Phosphatidylserine syntase (n-C18:0) (EC 2.7.8.8), encoded by G_PA14_62120.
- H+ + Phosphatidylserine (dioctadecanoyl, n-C18:0) => Phosphatidylethanolamine (dioctadecanoyl, n-C18:0) + CO2 in the cytosol. Phosphatidylserine decarboxylase (n-C18:0) (EC 4.1.1.65), encoded by G_PA14_65500.
- Phosphate + H+ + Cis-octadec-11-enoyl-[acyl-carrier protein] (n-C18:1) => Acyl carrier protein + Octadecanoyl-phosphate (n-C18:1) in the cytosol. Acyl-(acyl carrier protein):phosphate acyltransferase (C18:1) (EC 2.3.1.15), encoded by G_PA14_25670 and G_PA14_25640.
- Octadecanoyl-phosphate (n-C18:1) + Glycerol 3-phosphate => Phosphate + H+ + 1-octadec-11-enoyl-sn-glycerol 3-phosphate in the cytosol. Acyl-phosphate:glycerol-3-phosphate acyltransferase (C18:1) (EC 2.3.1.15), encoded by G_PA14_07580.
- Cis-octadec-11-enoyl-[acyl-carrier protein] (n-C18:1) + 1-octadec-11-enoyl-sn-glycerol 3-phosphate => Acyl carrier protein + 1,2-dioctadec-11-enoyl-sn-glycerol 3-phosphate in the cytosol. 1-octadec-7-enoyl-sn-glycerol 3-phosphate O-acyltransferase (n-C18:1) (EC 2.3.1.51), encoded by G_PA14_00060 or G_PA14_56570.
- H+ + CTP + 1,2-dioctadec-11-enoyl-sn-glycerol 3-phosphate => Diphosphate + CDP-1,2-dioctadec-11-enoylglycerol in the cytosol. CDP-diacylglycerol synthetase (n-C18:1) (EC 2.7.7.41), encoded by G_PA14_17120.
- Glycerol 3-phosphate + CDP-1,2-dioctadec-11-enoylglycerol => H+ + CMP + Phosphatidylglycerophosphate (dioctadec-11-enoyl, n-C18:1) in the cytosol. Phosphatidylglycerol synthase (n-C18:1) (EC 2.7.8.5), encoded by G_PA14_30670.
- H2O + Phosphatidylglycerophosphate (dioctadec-11-enoyl, n-C18:1) => Phosphate + Phosphatidylglycerol (dioctadec-11-enoyl, n-C18:1) in the cytosol. Phosphatidylglycerol phosphate phosphatase (n-C18:1) (EC 3.1.3.27), encoded by G_PA14_11470.
- L-Serine + CDP-1,2-dioctadec-11-enoylglycerol => H+ + CMP + Phosphatidylserine (dioctadec-11-enoyl, n-C18:1) in the cytosol. Phosphatidylserine syntase (n-C18:1) (EC 2.7.8.8), encoded by G_PA14_62120.
- H+ + Phosphatidylserine (dioctadec-11-enoyl, n-C18:1) => Phosphatidylethanolamine (dioctadec-11-enoyl, n-C18:1) + CO2 in the cytosol. Phosphatidylserine decarboxylase (n-C18:1) (EC 4.1.1.65), encoded by G_PA14_65500.
- H2O + 1,2-dioctadec-11-enoyl-sn-glycerol 3-phosphate => Phosphate + 1,2-Diacyl-sn-glycerol (dioctadec-11-enoyl, n-C18:1) in the cytosol. Phosphatidate phosphatase (n-C18:1), no gene assigned.
- ATP + 1,2-Diacyl-sn-glycerol (dioctadec-11-enoyl, n-C18:1) => ADP + H+ + 1,2-dioctadec-11-enoyl-sn-glycerol 3-phosphate in the cytosol. Diacylglycerol kinase (n-C18:1) (EC 2.7.1.107), encoded by G_PA14_17675.
- ATP + 1,2-Diacyl-sn-glycerol (didodecanoyl, n-C12:0) => ADP + H+ + 1,2-didodecanoyl-sn-glycerol 3-phosphate in the cytosol. Diacylglycerol kinase (n-C12:0) (EC 2.7.1.107), encoded by G_PA14_17675.
- ATP + 1,2-Diacyl-sn-glycerol (ditetradecanoyl, n-C14:0) => ADP + H+ + 1,2-ditetradecanoyl-sn-glycerol 3-phosphate in the cytosol. Diacylglycerol kinase (n-C14:0) (EC 2.7.1.107), encoded by G_PA14_17675.
- ATP + 1,2-Diacyl-sn-glycerol (ditetradec-7-enoyl, n-C14:1) => ADP + H+ + 1,2-ditetradec-7-enoyl-sn-glycerol 3-phosphate in the cytosol. Diacylglycerol kinase (n-C14:1) (EC 2.7.1.107), encoded by G_PA14_17675.
- ATP + 1,2-Diacyl-sn-glycerol (dihexadecanoyl, n-C16:0) => ADP + H+ + 1,2-dihexadecanoyl-sn-glycerol 3-phosphate in the cytosol. Diacylglycerol kinase (n-C16:0) (EC 2.7.1.107), encoded by G_PA14_17675.
- ATP + 1,2-Diacyl-sn-glycerol (dioctadecanoyl, n-C18:0) => ADP + H+ + 1,2-dioctadecanoyl-sn-glycerol 3-phosphate in the cytosol. Diacylglycerol kinase (n-C18:0) (EC 2.7.1.107), encoded by G_PA14_17675.
- H2O + Sn-Glycero-3-phosphocholine => H+ + Glycerol 3-phosphate + Choline in the cytosol. Glycerophosphodiester phosphodiesterase (Glycerophosphocholine) (EC 3.1.4.2, 3.1.4.46), encoded by G_PA14_25400 or G_PA14_34250.
- Dodecanoyl-ACP (n-C12:0ACP) + Glycerol 3-phosphate => Acyl carrier protein + 1-dodecanoyl-sn-glycerol 3-phosphate in the cytosol. Glycerol-3-phosphate acyltransferase (C12:0) (EC 2.3.1.15), encoded by G_PA14_16860.
- Myristoyl-ACP (n-C14:0ACP) + Glycerol 3-phosphate => Acyl carrier protein + 1-tetradecanoyl-sn-glycerol 3-phosphate in the cytosol. Glycerol-3-phosphate acyltransferase (C14:0) (EC 2.3.1.15), encoded by G_PA14_16860.
- Cis-tetradec-7-enoyl-[acyl-carrier protein] (n-C14:1) + Glycerol 3-phosphate => Acyl carrier protein + 1-tetradec-7-enoyl-sn-glycerol 3-phosphate in the cytosol. Glycerol-3-phosphate acyltransferase (C14:1) (EC 2.3.1.15), encoded by G_PA14_16860.
- Palmitoyl-ACP (n-C16:0ACP) + Glycerol 3-phosphate => Acyl carrier protein + 1-hexadecanoyl-sn-glycerol 3-phosphate in the cytosol. Glycerol-3-phosphate acyltransferase (C16:0) (EC 2.3.1.15), encoded by G_PA14_16860.
- Cis-hexadec-9-enoyl-[acyl-carrier protein] (n-C16:1) + Glycerol 3-phosphate => Acyl carrier protein + 1-hexadec-9-enoyl-sn-glycerol 3-phosphate in the cytosol. Glycerol-3-phosphate acyltransferase (C16:1) (EC 2.3.1.15), encoded by G_PA14_16860.
- Octadecanoyl-ACP (n-C18:0ACP) + Glycerol 3-phosphate => Acyl carrier protein + 1-octadecanoyl-sn-glycerol 3-phosphate in the cytosol. Glycerol-3-phosphate acyltransferase (C18:0) (EC 2.3.1.15), encoded by G_PA14_16860.
- Cis-octadec-11-enoyl-[acyl-carrier protein] (n-C18:1) + Glycerol 3-phosphate => Acyl carrier protein + 1-octadec-11-enoyl-sn-glycerol 3-phosphate in the cytosol. Glycerol-3-phosphate acyltransferase (C18:1) (EC 2.3.1.15), encoded by G_PA14_16860.
- H2O + Glycerophosphoserine => H+ + L-Serine + Glycerol 3-phosphate in the cytosol. Glycerophosphodiester phosphodiesterase (Glycerophosphoserine) (EC 3.1.4.46), encoded by G_PA14_25400 or G_PA14_34250.
- H2O + Glycerophosphoglycerol => H+ + Glycerol + Glycerol 3-phosphate in the cytosol. Glycerophosphodiester phosphodiesterase (Glycerophosphoglycerol) (EC 3.1.4.46), encoded by G_PA14_25400 or G_PA14_34250.
- H2O + Sn-Glycero-3-phospho-1-inositol => H+ + Myo-Inositol + Glycerol 3-phosphate in the cytosol. Glycerophosphodiester phosphodiesterase (Glycerophosphoinositol) (EC 3.1.4.44, 3.1.4.46), encoded by G_PA14_25400 or G_PA14_34250.
- H2O + 1-dodecanoyl-sn-glycerol 3-phosphate => H+ + Dodecanoate (n-C12:0) + Glycerol 3-phosphate in the periplasm. Lysophospholipase L1 (2-acylglycerophosphotidate, n-C12:0) (periplasm) (EC 3.1.1.5, 3.1.2.-), encoded by G_PA14_27160.
- H2O + 1-tetradecanoyl-sn-glycerol 3-phosphate => H+ + Tetradecanoate (n-C14:0) + Glycerol 3-phosphate in the periplasm. Lysophospholipase L1 (2-acylglycerophosphotidate, n-C14:0) (periplasm) (EC 3.1.1.5, 3.1.2.-), encoded by G_PA14_27160.
- H2O + 1-tetradec-7-enoyl-sn-glycerol 3-phosphate => H+ + Tetradecenoate (n-C14:1) + Glycerol 3-phosphate in the periplasm. Lysophospholipase L1 (2-acylglycerophosphotidate, n-C14:1) (periplasm) (EC 3.1.1.5, 3.1.2.-), encoded by G_PA14_27160.
- H2O + 1-hexadecanoyl-sn-glycerol 3-phosphate => H+ + Hexadecanoate (n-C16:0) + Glycerol 3-phosphate in the periplasm. Lysophospholipase L1 (2-acylglycerophosphotidate, n-C16:0) (periplasm) (EC 3.1.1.5, 3.1.2.-), encoded by G_PA14_27160.
- H2O + 1-hexadec-9-enoyl-sn-glycerol 3-phosphate => H+ + Hexadecenoate (n-C16:1) + Glycerol 3-phosphate in the periplasm. Lysophospholipase L1 (2-acylglycerophosphotidate, n-C16:1) (periplasm) (EC 3.1.1.5, 3.1.2.-), encoded by G_PA14_27160.
- H2O + 1-octadecanoyl-sn-glycerol 3-phosphate => H+ + Octadecanoate (n-C18:0) + Glycerol 3-phosphate in the periplasm. Lysophospholipase L1 (2-acylglycerophosphotidate, n-C18:0) (periplasm) (EC 3.1.1.5, 3.1.2.-), encoded by G_PA14_27160.
- H2O + 1-octadec-11-enoyl-sn-glycerol 3-phosphate => H+ + Octadecenoate (n-C18:1) + Glycerol 3-phosphate in the periplasm. Lysophospholipase L1 (2-acylglycerophosphotidate, n-C18:1) (periplasm) (EC 3.1.1.5, 3.1.2.-), encoded by G_PA14_27160.
- H2O + 1-Acyl-sn-glycero-3-phosphoglycerol (n-C12:0) => H+ + Dodecanoate (n-C12:0) + Glycerophosphoglycerol in the periplasm. Lysophospholipase L1 (2-acylglycerophosphoglycerol, n-C12:0) (periplasm) (EC 3.1.1.5, 3.1.2.-), encoded by G_PA14_27160.
- H2O + 2-Acyl-sn-glycero-3-phosphoethanolamine (n-C16:0) => H+ + Hexadecanoate (n-C16:0) + Sn-Glycero-3-phosphoethanolamine in the cytosol. Lysophospholipase L2 (2-acylglycerophosphoethanolamine, n-C16:0) (EC 3.1.1.5), encoded by G_PA14_21320.
- H2O + Sn-Glycero-3-phosphoethanolamine => H+ + Glycerol 3-phosphate + Ethanolamine in the cytosol. Glycerophosphodiester phosphodiesterase (Glycerophosphoethanolamine) (EC 3.1.4.2, 3.1.4.46), encoded by G_PA14_25400.
- H2O + 2-Acyl-sn-glycero-3-phosphoethanolamine (n-C18:0) => H+ + Octadecanoate (n-C18:0) + Sn-Glycero-3-phosphoethanolamine in the cytosol. Lysophospholipase L2 (2-acylglycerophosphoethanolamine, n-C18:0) (EC 3.1.1.5), encoded by G_PA14_21320.
- H2O + Phosphatidylglycerophosphate (didodecanoyl, n-C12:0) => Phosphate + Phosphatidylglycerol (didodecanoyl, n-C12:0) in the periplasm. Phosphatidylglycerol phosphate phosphatase (periplasm, n-C14:0) (EC 3.1.3.27), encoded by G_PA14_11470.
- 2 Phosphatidylglycerol (didodecanoyl, n-C12:0) <=> Cardiolipin (tetradodecanoyl, n-C12:0) + Glycerol in the periplasm. Cardiolipin synthase (periplasmic, n-C12:0) (EC 2.7.8.-), encoded by G_PA14_71220.
- H2O + Cardiolipin (tetradodecanoyl, n-C12:0) => H+ + 1,2-didodecanoyl-sn-glycerol 3-phosphate + Phosphatidylglycerol (didodecanoyl, n-C12:0) in the periplasm. Cardiolipin hydrolase (periplasm, n-C12:0), no gene assigned.
- 2 Phosphatidylglycerol (ditetradecanoyl, n-C14:0) <=> Cardiolipin (tetratetradecanoyl, n-C14:0) + Glycerol in the periplasm. Cardiolipin synthase (periplasmic, n-C14:0) (EC 2.7.8.-), encoded by G_PA14_71220.
- H2O + Cardiolipin (tetratetradecanoyl, n-C14:0) => H+ + 1,2-ditetradecanoyl-sn-glycerol 3-phosphate + Phosphatidylglycerol (ditetradecanoyl, n-C14:0) in the periplasm. Cardiolipin hydrolase (periplasm, n-C14:0), no gene assigned.
- 2 Phosphatidylglycerol (ditetradec-7-enoyl, n-C14:1) <=> Cardiolipin (tetratetradec-7-enoyl, n-C14:1) + Glycerol in the periplasm. Cardiolipin synthase (periplasmic, n-C14:1) (EC 2.7.8.-), encoded by G_PA14_71220.
- H2O + Cardiolipin (tetratetradec-7-enoyl, n-C14:1) => H+ + 1,2-ditetradec-7-enoyl-sn-glycerol 3-phosphate + Phosphatidylglycerol (ditetradec-7-enoyl, n-C14:1) in the periplasm. Cardiolipin hydrolase (periplasm, n-C14:1), no gene assigned.
- 2 Phosphatidylglycerol (dihexadecanoyl, n-C16:0) <=> Cardiolipin (tetrahexadecanoyl, n-C16:0) + Glycerol in the periplasm. Cardiolipin synthase (periplasmic, n-C16:0) (EC 2.7.8.-), encoded by G_PA14_71220.
- H2O + Cardiolipin (tetrahexadecanoyl, n-C16:0) => H+ + Phosphatidylglycerol (dihexadecanoyl, n-C16:0) + 1,2-dihexadecanoyl-sn-glycerol 3-phosphate in the periplasm. Cardiolipin hydrolase (periplasm, n-C16:0), no gene assigned.
- H2O + Phosphatidylglycerol (dihexadecanoyl, n-C16:0) => H+ + Hexadecanoate (n-C16:0) + 1-Acyl-sn-glycero-3-phosphoglycerol (n-C16:0) in the periplasm. Phospholipase A2 (phosphatidylglycerol, n-C16:0) (periplasm), no gene assigned.
- H2O + 1-Acyl-sn-glycero-3-phosphoglycerol (n-C16:0) => H+ + Hexadecanoate (n-C16:0) + Glycerophosphoglycerol in the periplasm. Lysophospholipase L1 (2-acylglycerophosphoglycerol, n-C16:0) (periplasm) (EC 3.1.1.5, 3.1.2.-), encoded by G_PA14_27160.
- 2 Phosphatidylglycerol (dihexadec-9-enoyl, n-C16:1) <=> Cardiolipin (tetrahexadec-9-enoyl, n-C16:1) + Glycerol in the periplasm. Cardiolipin synthase (periplasmic, n-C16:1) (EC 2.7.8.-), encoded by G_PA14_71220.
- H2O + Cardiolipin (tetrahexadec-9-enoyl, n-C16:1) => H+ + 1,2-dihexadec-9-enoyl-sn-glycerol 3-phosphate + Phosphatidylglycerol (dihexadec-9-enoyl, n-C16:1) in the periplasm. Cardiolipin hydrolase (periplasm, n-C16:1), no gene assigned.
- 2 Phosphatidylglycerol (dioctadecanoyl, n-C18:0) <=> Cardiolipin (tetraoctadecanoyl, n-C18:0) + Glycerol in the periplasm. Cardiolipin synthase (periplasmic, n-C18:0) (EC 2.7.8.-), encoded by G_PA14_71220.
- H2O + Cardiolipin (tetraoctadecanoyl, n-C18:0) => H+ + 1,2-dioctadecanoyl-sn-glycerol 3-phosphate + Phosphatidylglycerol (dioctadecanoyl, n-C18:0) in the periplasm. Cardiolipin hydrolase (periplasm, n-C18:0), no gene assigned.
- 2 Phosphatidylglycerol (dioctadec-11-enoyl, n-C18:1) <=> Cardiolipin (tetraoctadec-11-enoyl, n-C18:1) + Glycerol in the periplasm. Cardiolipin synthase (periplasmic, n-C18:1) (EC 2.7.8.-), encoded by G_PA14_71220.
- H2O + Cardiolipin (tetraoctadec-11-enoyl, n-C18:1) => H+ + 1,2-dioctadec-11-enoyl-sn-glycerol 3-phosphate + Phosphatidylglycerol (dioctadec-11-enoyl, n-C18:1) in the periplasm. Cardiolipin hydrolase (periplasm, n-C18:1), no gene assigned.
- H2O + Phosphatidylglycerophosphate (ditetradecanoyl, n-C14:0) => Phosphate + Phosphatidylglycerol (ditetradecanoyl, n-C14:0) in the periplasm. Phosphatidylglycerol phosphate phosphatase (periplasm, n-C14:0) (EC 3.1.3.27), encoded by G_PA14_11470.
- H2O + Phosphatidylglycerophosphate (ditetradec-7-enoyl, n-C14:1) => Phosphate + Phosphatidylglycerol (ditetradec-7-enoyl, n-C14:1) in the periplasm. Phosphatidylglycerol phosphate phosphatase (periplasm, n-C14:1) (EC 3.1.3.27), encoded by G_PA14_11470.
- H2O + Phosphatidylglycerophosphate (dihexadecanoyl, n-C16:0) => Phosphate + Phosphatidylglycerol (dihexadecanoyl, n-C16:0) in the periplasm. Phosphatidylglycerol phosphate phosphatase (periplasm, n-C16:0) (EC 3.1.3.27), encoded by G_PA14_11470.
- H2O + Phosphatidylglycerophosphate (dihexadec-9-enoyl, n-C16:1) => Phosphate + Phosphatidylglycerol (dihexadec-9-enoyl, n-C16:1) in the periplasm. Phosphatidylglycerol phosphate phosphatase (periplasm, n-C16:1) (EC 3.1.3.27), encoded by G_PA14_11470.
- H2O + Phosphatidylglycerophosphate (dioctadecanoyl, n-C18:0) => Phosphate + Phosphatidylglycerol (dioctadecanoyl, n-C18:0) in the periplasm. Phosphatidylglycerol phosphate phosphatase (periplasm, n-C18:0) (EC 3.1.3.27), encoded by G_PA14_11470.
- H2O + Phosphatidylglycerophosphate (dioctadec-11-enoyl, n-C18:1) => Phosphate + Phosphatidylglycerol (dioctadec-11-enoyl, n-C18:1) in the periplasm. Phosphatidylglycerol phosphate phosphatase (periplasm, n-C18:1) (EC 3.1.3.27), encoded by G_PA14_11470.
- H2O + Phosphatidylethanolamine (dihexadecanoyl, n-C16:0) => H+ + Hexadecanoate (n-C16:0) + 1-Acyl-sn-glycero-3-phosphoethanolamine (n-C16:0) in the periplasm. Phospholipase A2 (phosphatidylethanolamine, n-C16:0) (periplasm), no gene assigned.
- H2O + 1-Acyl-sn-glycero-3-phosphoethanolamine (n-C16:0) => H+ + Hexadecanoate (n-C16:0) + Sn-Glycero-3-phosphoethanolamine in the periplasm. Lysophospholipase L1 (2-acylglycerophosphoethanolamine, n-C16:0) (periplasm) (EC 3.1.1.5, 3.1.2.-), encoded by G_PA14_27160.
- H2O + Phosphatidylethanolamine (dioctadecanoyl, n-C18:0) => H+ + Octadecanoate (n-C18:0) + 1-Acyl-sn-glycero-3-phosphoethanolamine (n-C18:0) in the periplasm. Phospholipase A2 (phosphatidylethanolamine, n-C18:0) (periplasm), no gene assigned.
- H2O + 1-Acyl-sn-glycero-3-phosphoethanolamine (n-C18:0) => H+ + Octadecanoate (n-C18:0) + Sn-Glycero-3-phosphoethanolamine in the periplasm. Lysophospholipase L1 (2-acylglycerophosphoethanolamine, n-C18:0) (periplasm) (EC 3.1.1.5, 3.1.2.-), encoded by G_PA14_27160.
- H+ + NADH + Dihydroxyacetone phosphate => NAD+ + Glycerol 3-phosphate in the cytosol. sn-Glycerol-3-phosphate:NAD+ 2-oxidoreductase (EC 1.1.1.94), encoded by G_PA14_43640.
- H2O + Phosphatidylethanolamine (didodecanoyl, n-C12:0) => H+ + Dodecanoate (n-C12:0) + 1-Acyl-sn-glycero-3-phosphoethanolamine (n-C12:0) in the periplasm. Phospholipase A2 (phosphatidylethanolamine, n-C12:0) (periplasm), no gene assigned.
- H2O + 1-Acyl-sn-glycero-3-phosphoethanolamine (n-C12:0) => H+ + Dodecanoate (n-C12:0) + Sn-Glycero-3-phosphoethanolamine in the periplasm. Lysophospholipase L1 (2-acylglycerophosphoethanolamine, n-C12:0) (periplasm) (EC 3.1.1.5, 3.1.2.-), encoded by G_PA14_27160.
- H2O + Phosphatidylethanolamine (dihexadec-9enoyl, n-C16:1) => H+ + Hexadecenoate (n-C16:1) + 1-Acyl-sn-glycero-3-phosphoethanolamine (n-C16:1) in the periplasm. Phospholipase A2 (phosphatidylethanolamine, n-C16:1) (periplasm), no gene assigned.
- H2O + 1-Acyl-sn-glycero-3-phosphoethanolamine (n-C16:1) => H+ + Hexadecenoate (n-C16:1) + Sn-Glycero-3-phosphoethanolamine in the periplasm. Lysophospholipase L1 (2-acylglycerophosphoethanolamine, n-C16:1) (periplasm) (EC 3.1.1.5, 3.1.2.-), encoded by G_PA14_27160.